Path2Models BMID000000141800: Zeatin biosynthesis
Organism: Rhodopirellula baltica (strain SH1)
1 reaction and 1 gene.
The model assigns no subsystems; reactions are grouped by the KEGG pathway of their KEGG reaction, so a group may be only a fragment of its pathway. Arrows are two-way because the pipeline did not curate directions.

reaction | equation | compartment | EC | gene rule | PMID
delta2-isopentenyl-diphosphate:tRNA isopentenyltransferase | Dimethylallyl diphosphate + polynucleotide <=> diphosphate(3-) + tRNA containing 6-isopentenyladenosine | intracellular | 2.5.1.75, 2.5.1.8 | RB1507 | -